Lactobacillus rossiae DSM 15814 (Tjmoutinho/Lactobacillus): Thiamine metabolism
Organism: Furfurilactobacillus rossiae DSM 15814
6 reactions and 8 genes.
The model file names no subsystems; reactions are grouped by the subsystem or pathway that their identifiers have in BiGG, VMH, KEGG or MetaCyc, so a group may be only a fragment of its pathway.

1. ATP:thiamine diphosphotransferase, EC 2.7.6.2
   ATP + Thiamin ⇌ AMP + TPP + H+  (cytosol)
   Genes: 1114972_._5_._peg_._191

2. ATP:thiamin-phosphate phosphotransferase, EC 2.7.4.16
   ATP + H+ + Thiamine phosphate ⇌ ADP + TPP  (cytosol)
   Genes: 1114972_._5_._peg_._228

3. Thiamin hydrolase, EC 3.5.99.2
   H2O + Thiamin → H+ + Toxopyrimidine + 4-Methyl-5--2-hydroxyethyl-thiazole  (cytosol)
   Genes: 1114972_._5_._peg_._572 or 1114972_._5_._peg_._1047

4. ATP:4-amino-5-hydroxymethyl-2-methylpyrimidine 5-phosphotransferase, EC 2.7.1.49
   ATP + Toxopyrimidine ⇌ ADP + H+ + 4-Amino-5-phosphomethyl-2-methylpyrimidine  (cytosol)
   Genes: 1114972_._5_._peg_._2586 or 1114972_._5_._peg_._285 or 1114972_._5_._peg_._676

5. ATP:4-amino-2-methyl-5-phosphomethylpyrimidine phosphotransferase, EC 2.7.4.7
   ATP + H+ + 4-Amino-5-phosphomethyl-2-methylpyrimidine ⇌ ADP + 4-Amino-2-methyl-5-diphosphomethylpyrimidine  (cytosol)
   Genes: 1114972_._5_._peg_._2586 or 1114972_._5_._peg_._285 or 1114972_._5_._peg_._676

6. 2-methyl-4-amino-5-hydroxymethylpyrimidine-diphosphate:4-methyl-5-(2-phosphoethyl)-thiazole 2-methyl-4-aminopyridine-5-methenyltransferase, EC 2.5.1.3
   4-Methyl-5--2-phosphoethyl-thiazole + 4-Amino-2-methyl-5-diphosphomethylpyrimidine ⇌ PPi + Thiamine phosphate  (cytosol)
   Genes: 1114972_._5_._peg_._284